Cardiolipin Biosynthesis CL(18:1(11Z)/22:6(4Z,7Z,10Z,13Z,16Z,19Z)/18:2(9Z,12Z)/18:1(11Z)) (SMP0094333, PW095354)

Organism: Rattus norvegicus
Category: Metabolic

Summary:
Cardiolipin (CL) is an important component of the inner mitochondrial membrane where it constitutes about 20% of the total lipid composition. It is essential for the optimal function of numerous enzymes that are involved in mitochondrial energy metabolism (Wikipedia). Cardiolipin biosynthesis occurs mainly in the mitochondria, but there also exists an alternative synthesis route for CDP-diacylglycerol that takes place in the endoplasmic reticulum. This second route may supplement this pathway. All membrane-localized enzymes are coloured dark green in the image. First, dihydroxyacetone phosphate (or glycerone phosphate) from glycolysis is used by the cytosolic enzyme glycerol-3-phosphate dehydrogenase [NAD(+)] to synthesize sn-glycerol 3-phosphate. Second, the mitochondrial outer membrane enzyme glycerol-3-phosphate acyltransferase esterifies an acyl-group to the sn-1 position of sn-glycerol 3-phosphate to form 1-acyl-sn-glycerol 3-phosphate (lysophosphatidic acid or LPA). Third, the enzyme 1-acyl-sn-glycerol-3-phosphate acyltransferase converts LPA into phosphatidic acid (PA or 1,2-diacyl-sn-glycerol 3-phosphate) by esterifying an acyl-group to the sn-2 position of the glycerol backbone. PA is then transferred to the inner mitochondrial membrane to continue cardiolipin synthesis. Fourth, magnesium-dependent phosphatidate cytidylyltransferase catalyzes the conversion of PA into CDP-diacylglycerol. Fifth, CDP-diacylglycerol--glycerol-3-phosphate 3-phosphatidyltransferase synthesizes phosphatidylglycerophosphate (PGP). Sixth, phosphatidylglycerophosphatase and protein-tyrosine phosphatase dephosphorylates PGP to form phosphatidylglycerol (PG). Last, cardiolipin synthase catalyzes the synthesis of cardiolipin by transferring a phosphatidyl group from a second CDP-diacylglycerol to PG. It requires a divalent metal cation cofactor.

Proteins:
Phosphatidate cytidylyltransferase (Cds2, G3V8W2); Phosphatidylglycerophosphatase and protein-tyrosine phosphatase 1 (Ptpmt1, G3V7B6); CDP-diacylglycerol--glycerol-3-phosphate 3-phosphatidyltransferase (Pgs1, D4A5W8); Cardiolipin synthase (CMP-forming) (Crls1, Q5U2V5); Glycerol-3-phosphate dehydrogenase [NAD(+)] (Gpd1l, D3ZAP9); Glycerol-3-phosphate acyltransferase 2, mitochondrial (Gpat2, D3ZI76); 1-acylglycerol-3-phosphate O-acyltransferase 1

Metabolites:
CDP-DG(18:1(11Z)/22:6(4Z,7Z,10Z,13Z,16Z,19Z)); CDP-DG(18:2(9Z,12Z)/18:1(11Z)); CL(18:1(11Z)/22:6(4Z,7Z,10Z,13Z,16Z,19Z)/18:2(9Z,12Z)/18:1(11Z)); Coenzyme A; Cytidine monophosphate; Cytidine triphosphate; Dihydroxyacetone phosphate; Docosahexaenoyl-CoA; Glycerol 3-phosphate; Hydrogen Ion; LPA(18:1(11Z)/0:0); NAD; NADH; PA(18:1(11Z)/22:6(4Z,7Z,10Z,13Z,16Z,19Z)); PG(18:1(11Z)/22:6(4Z,7Z,10Z,13Z,16Z,19Z)); PGP(18:1(11Z)/22:6(4Z,7Z,10Z,13Z,16Z,19Z)); Phosphate; Pyrophosphate; Water; cis-Vaccenoyl-CoA

Reactions and transport:
1. NADH + Dihydroxyacetone phosphate + Hydrogen Ion => NAD + Glycerol 3-phosphate; enzyme: Glycerol-3-phosphate dehydrogenase [NAD(+)], cytoplasmic (Gpd1l)
2. Glycerol 3-phosphate + cis-Vaccenoyl-CoA => Coenzyme A + LPA(18:1(11Z)/0:0); enzyme: Glycerol-3-phosphate acyltransferase 2, mitochondrial (Gpat2)
3. Docosahexaenoyl-CoA + LPA(18:1(11Z)/0:0) => Coenzyme A + PA(18:1(11Z)/22:6(4Z,7Z,10Z,13Z,16Z,19Z)); enzyme: 1-acylglycerol-3-phosphate O-acyltransferase 1
4. Transport: PA(18:1(11Z)/22:6(4Z,7Z,10Z,13Z,16Z,19Z)) [Mitochondrial Outer Membrane] => PA(18:1(11Z)/22:6(4Z,7Z,10Z,13Z,16Z,19Z)) [Mitochondrial Inner Membrane]
5. Cytidine triphosphate + PA(18:1(11Z)/22:6(4Z,7Z,10Z,13Z,16Z,19Z)) => CDP-DG(18:1(11Z)/22:6(4Z,7Z,10Z,13Z,16Z,19Z)) + Pyrophosphate; enzyme: Phosphatidate cytidylyltransferase (Cds2); EC 2.7.7.41
6. CDP-DG(18:1(11Z)/22:6(4Z,7Z,10Z,13Z,16Z,19Z)) + Glycerol 3-phosphate => Cytidine monophosphate + PGP(18:1(11Z)/22:6(4Z,7Z,10Z,13Z,16Z,19Z)); enzyme: CDP-diacylglycerol--glycerol-3-phosphate 3-phosphatidyltransferase (Pgs1); EC 2.7.8.5
7. Water + PGP(18:1(11Z)/22:6(4Z,7Z,10Z,13Z,16Z,19Z)) => Phosphate + PG(18:1(11Z)/22:6(4Z,7Z,10Z,13Z,16Z,19Z)); enzyme: Phosphatidylglycerophosphatase and protein-tyrosine phosphatase 1 (Ptpmt1)
8. CDP-DG(18:2(9Z,12Z)/18:1(11Z)) + PG(18:1(11Z)/22:6(4Z,7Z,10Z,13Z,16Z,19Z)) => Cytidine monophosphate + CL(18:1(11Z)/22:6(4Z,7Z,10Z,13Z,16Z,19Z)/18:2(9Z,12Z)/18:1(11Z)); enzyme: Cardiolipin synthase (CMP-forming) (Crls1)

Linked pathways:
Glycolysis via Dihydroxyacetone phosphate